One subsystem of B_wexlerae (DriesClose/Validation-PaRMMoSaHN), a genome-scale metabolic model of an organism or community that the file does not name: 12 reactions and 7 genes.

- H2O + D-fructose-1,6-bisphosphate => Phosphate + D-fructose-6-phosphate in the cytosol. D-Fructose-1,6-bisphosphate 1-phosphohydrolase (EC 3.1.3.11), encoded by KMAKEL_03050.
- Glyceraldehyde3-phosphate + Sedoheptulose7-phosphate <=> D-fructose-6-phosphate + D-Erythrose4-phosphate in the cytosol. sedoheptulose-7-phosphate:D-glyceraldehyde-3-phosphate glyceronetransferase (EC 2.2.1.2), encoded by KMAKEL_06340.
- Sedoheptulose 1,7-bisphosphate <=> Glycerone-phosphate + D-Erythrose4-phosphate in the cytosol. Sedoheptulose 1,7-bisphosphate D-glyceraldehyde-3-phosphate-lyase (EC 4.1.2.13, 4.1.2.7), encoded by KMAKEL_03410.
- Glyceraldehyde3-phosphate <=> Glycerone-phosphate in the cytosol. D-glyceraldehyde-3-phosphate aldose-ketose-isomerase (EC 5.3.1.1), encoded by KMAKEL_15715.
- D-fructose-1,6-bisphosphate <=> Glycerone-phosphate + Glyceraldehyde3-phosphate in the cytosol. D-fructose-1,6-bisphosphate D-glyceraldehyde-3-phosphate-lyase (glycerone-phosphate-forming) (EC 4.1.2.13, 4.1.2.7), encoded by KMAKEL_03410.
- D-fructose-1-phosphate <=> Glycerone-phosphate + D-Glyceraldehyde in the cytosol. D-Fructose 1-phosphate D-glyceraldehyde-3-phosphate-lyase (EC 4.1.2.13, 4.1.2.7), encoded by KMAKEL_03410.
- 1,6-di-O-phosphonato-beta-D-fructofuranose <=> Glycerone-phosphate + Glyceraldehyde3-phosphate in the cytosol. beta-D-fructose-1,6-bisphosphate D-glyceraldehyde-3-phosphate-lyase (glycerone-phosphate-forming) (EC 4.1.2.13, 4.1.2.7), encoded by KMAKEL_03410.
- Phosphate + NAD + Glyceraldehyde3-phosphate <=> H+ + NADH + 1,3-Bisphospho-D-glycerate in the cytosol. D-Glyceraldehyde-3-phosphate:NAD+ oxidoreductase(phosphorylating) (EC 1.2.1.12), encoded by KMAKEL_15705.
- ATP + 3-Phosphoglycerate <=> ADP + 1,3-Bisphospho-D-glycerate in the cytosol. ATP:3-phospho-D-glycerate 1-phosphotransferase (EC 2.7.2.3), encoded by KMAKEL_15710.
- D-Ribulose5-phosphate <=> D-Xylulose5-phosphate in the cytosol. D-Ribulose-5-phosphate 3-epimerase (EC 5.1.3.1), encoded by KMAKEL_12820.
- H2O + 1,6-di-O-phosphonato-beta-D-fructofuranose => Phosphate + 6-O-phosphonato-beta-D-fructofuranose in the cytosol. beta-D-Fructose 1,6-bisphosphate 1-phosphohydrolase (EC 3.1.3.11), encoded by KMAKEL_03050.
- H2O + 1,6-di-O-phosphonato-beta-D-fructofuranose => Phosphate + D-fructose-6-phosphate in the cytosol. Fructose-bisphosphatase (EC 3.1.3.11), encoded by KMAKEL_03050.

Genes: KMAKEL_03050, KMAKEL_15715, KMAKEL_15705, KMAKEL_03410, KMAKEL_15710, KMAKEL_12820, KMAKEL_06340

Subsystem: formaldehyde assimilation III (dihydroxyacetone cycle)